Purine and Pyrimidine Biosynthesis in Lactobacillus kalixensis DSM 16043
Subsystem of EMBL GEMs Lactobacillus kalixensis DSM 16043, a genome-scale metabolic model of Lactobacillus kalixensis DSM 16043. It holds 21 reactions and 19 genes.
The model file names no subsystems; reactions are grouped by the subsystem or pathway that their identifiers have in BiGG, VMH, KEGG or MetaCyc, so a group may be only a fragment of its pathway.

- 5-amino-1-(5-phospho-D-ribosyl)imidazole + ATP + Bicarbonate -> 5-phosphoribosyl-5-carboxyaminoimidazole + ADP + H+ + Phosphate in the cytosol. Phosphoribosylaminoimidazole carboxylase (EC 6.3.4.18), encoded by WP_057797961.1.
- 5-amino-1-(5-phospho-D-ribosyl)imidazole-4-carboxylate <-> 5-phosphoribosyl-5-carboxyaminoimidazole in the cytosol. Phosphoribosylaminoimidazole carboxylase (mutase rxn) (EC 5.4.99.18), encoded by WP_057797896.1.
- L-Aspartate + Carbamoyl phosphate -> N-Carbamoyl-L-aspartate + H+ + Phosphate in the cytosol. Aspartate carbamoyltransferase (EC 2.1.3.2), encoded by WP_057799468.1.
- (S)-Dihydroorotate + H2O <-> N-Carbamoyl-L-aspartate + H+ in the cytosol. Dihydroorotase (EC 3.5.2.3), encoded by WP_057799454.1.
- ATP + L-Glutamine + H2O + UTP -> ADP + CTP + L-Glutamate + 2 H+ + Phosphate in the cytosol. CTP synthase (glutamine) (EC 6.3.4.2), encoded by WP_057798186.1.
- (S)-Dihydroorotate + Menaquinone 8 -> Menaquinol 8 + Orotate in the cytosol. Dihydroorotic acid (menaquinone-8), no gene assigned.
- Orotidine 5'-phosphate + Diphosphate <-> Orotate + 5-Phospho-alpha-D-ribose 1-diphosphate in the cytosol. Orotate phosphoribosyltransferase (EC 2.4.2.10), encoded by WP_057799448.1.
- L-Glutamine + H2O + 5-Phospho-alpha-D-ribose 1-diphosphate -> L-Glutamate + Diphosphate + 5-Phospho-beta-D-ribosylamine in the cytosol. Glutamine phosphoribosyldiphosphate amidotransferase (EC 2.4.2.14), encoded by WP_057797886.1.
- ATP + Glycine + 5-Phospho-beta-D-ribosylamine <-> ADP + N1-(5-Phospho-D-ribosyl)glycinamide + H+ + Phosphate in the cytosol. Phosphoribosylglycinamide synthase (EC 6.3.4.13), encoded by WP_057797882.1.
- 10-Formyltetrahydrofolate + N1-(5-Phospho-D-ribosyl)glycinamide <-> N2-Formyl-N1-(5-phospho-D-ribosyl)glycinamide + H+ + 5,6,7,8-Tetrahydrofolate in the cytosol. Phosphoribosylglycinamide formyltransferase (EC 2.1.2.2), no gene assigned.
- 10-Formyltetrahydrofolate + 5-Amino-1-(5-Phospho-D-ribosyl)imidazole-4-carboxamide <-> 5-Formamido-1-(5-phospho-D-ribosyl)imidazole-4-carboxamide + 5,6,7,8-Tetrahydrofolate in the cytosol. Phosphoribosylaminoimidazolecarboxamide formyltransferase (EC 2.1.2.3), encoded by WP_083478009.1.
- H+ + Orotidine 5'-phosphate -> CO2 + UMP in the cytosol. Orotidine-5'-phosphate decarboxylase (EC 4.1.1.23), encoded by WP_057799450.1.
- 5-amino-1-(5-phospho-D-ribosyl)imidazole-4-carboxylate + L-Aspartate + ATP -> (S)-2-[5-Amino-1-(5-phospho-D-ribosyl)imidazole-4-carboxamido]succinate + ADP + H+ + Phosphate in the cytosol. Phosphoribosylaminoimidazolesuccinocarboxamide synthase (EC 6.3.2.6), encoded by WP_057797895.1.
- (S)-2-[5-Amino-1-(5-phospho-D-ribosyl)imidazole-4-carboxamido]succinate <-> 5-Amino-1-(5-Phospho-D-ribosyl)imidazole-4-carboxamide + Fumarate in the cytosol. Adenylosuccinate lyase (EC 4.3.2.2), encoded by WP_057799593.1.
- N6-(1,2-Dicarboxyethyl)-AMP <-> AMP + Fumarate in the cytosol. Adenylsuccinate lyase (EC 4.3.2.2), encoded by WP_057799593.1.
- L-Aspartate + GTP + IMP -> N6-(1,2-Dicarboxyethyl)-AMP + GDP + 2 H+ + Phosphate in the cytosol. Adenylosuccinate synthase (EC 6.3.4.4), encoded by WP_057799860.1.
- DATP + GMP <-> DADP + GDP in the cytosol. Guanylate kinase  GMPdATP (EC 2.7.4.8), encoded by WP_057798957.1.
- GMP + 2 H+ + NADPH -> IMP + NADP+ + Ammonium in the cytosol. GMP reductase (EC 1.7.1.7), encoded by WP_057799862.1.
- H2O + IMP + NAD+ -> H+ + NADH + Xanthosine 5'-phosphate in the cytosol. IMP dehydrogenase (EC 1.1.1.205), encoded by WP_057798119.1.
- ATP + Ammonium + Xanthosine 5'-phosphate -> AMP + GMP + 2 H+ + Diphosphate in the cytosol. GMP synthase (EC 6.3.5.2), encoded by WP_057798570.1.
- ATP + L-Glutamine + H2O + Xanthosine 5'-phosphate -> AMP + L-Glutamate + GMP + 2 H+ + Diphosphate in the cytosol. GMP synthase (EC 6.3.5.2), encoded by WP_057797169.1 or WP_057798410.1 or WP_057798570.1.